Biotin metabolism in Escherichia coli 2875000
Subsystem of AGORA2 Escherichia coli 2875000, a genome-scale metabolic model of Escherichia coli 2875000, version 2.01. It holds 19 reactions and 12 genes.

1. 8-amino-7-oxononanoate synthase (AOXSr), EC 2.3.1.47
   L-alanine + H+ + Pimeloyl-CoA ⇌ 8-Amino-7-oxononanoate + CO2 + CoA  (cytosol)
   MetaNetX MNXR733

2. adenosylmethionine-8-amino-7-oxononanoate transaminase (AMAOTr), EC 2.6.1.62
   8-Amino-7-oxononanoate + S-Adenosyl-L-methionine ⇌ S-Adenosyl-4-methylthio-2-oxobutanoate + 7,8-Diaminononanoate  (cytosol)
   Genes: 1116035.3.961.peg
   MetaNetX MNXR700

3. dethiobiotin synthase (DBTS), EC 6.3.3.3
   ATP + CO2 + 7,8-Diaminononanoate → ADP + Dethiobiotin + 3 H+ + phosphate  (cytosol)
   Genes: 1116035.3.1891.peg or 1116035.3.965.peg
   MetaNetX MNXR1455

4. Biotin synthase (BTS4), EC 2.8.1.6
   S-Adenosyl-L-methionine + Dethiobiotin + Sulfur → Biotin + 5-Deoxyadenosine + H+ + L-methionine  (cytosol)
   Genes: 1116035.3.962.peg
   MetaNetX MNXR81823

5. Biotin-amide amidohydrolase (BAAH)
   Biotin amide + H2O ⇌ Biotin + Ammonium  (cytosol)
   Genes: WP_001295506.1 or EC2875000_RS02310

6. Biotin sulfoxide reductase (BSORx), EC 1.-.-.-
   d-biotin d-sulfoxide + H+ + NADH → Biotin + H2O + NAD+  (cytosol)
   Genes: EC2875000_RS04285
   MetaNetX MNXR26767

7. Biotin sulfoxide reductase (BSORy), EC 1.-.-.-
   d-biotin d-sulfoxide + H+ + NADPH → Biotin + H2O + NADP+  (cytosol)
   Genes: EC2875000_RS04285
   MetaNetX MNXR26768

8. biotin-carboxyl-carrier-protein:carbon-dioxide ligase (ADP-forming) (BTNCLi)
   Holocarboxylase (biotin covalent bound to Lys residue of apoC) + ATP + Bicarbonate → ADP + Carboxybiotin-carboxyl-carrier protein + H+ + phosphate  (cytosol)
   Genes: (EC2875000_RS05490 and unknown gene and EC2875000_RS05610 and EC2875000_RS05615) or WP_000815511.1

9. Biotinidase (Biotin) (BTND1), EC 3.5.1.12
   Biocytin + H2O → Biotin + L-lysine  (cytosol)
   Genes: EC2875000_RS02310 or WP_001295506.1
   MetaNetX MNXR96331

10. Malonyl-CoA methyltransferase BioC (MALCOAMT), EC 2.1.1.197
   S-Adenosyl-L-methionine + Malonyl-CoA → S-Adenosyl-L-homocysteine + Malonyl-CoA methyl ester  (cytosol)

11. Malonyl-CoA condensation catalyzed by FabH (MALCOACD)
   H+ + Malonyl-[acyl-carrier protein] + Malonyl-CoA methyl ester → 3-ketoglutaryl-ACP methyl ester + CO2 + CoA  (cytosol)

12. 3-ketoacyl-ACP-reductase (FabG) (3OAACPR1)
   3-ketoglutaryl-ACP methyl ester + H+ + NADPH → 3-hydroxyglutaryl-ACP methyl ester + NADP+  (cytosol)

13. 3-hydroxyacyl-ACP-dehydratase (FabZ) (3HACPR1)
   3-hydroxyglutaryl-ACP methyl ester → Enoylglutaryl-ACP methyl ester + H2O  (cytosol)

14. Enoyl-ACP-reductase (FabI) (EACPR1)
   Enoylglutaryl-ACP methyl ester + H+ + NADPH → Glutaryl-ACP methyl ester + NADP+  (cytosol)

15. Glutaryl-ACP condensation catalyzed by FabB or FabF (GACPCD)
   Glutaryl-ACP methyl ester + H+ + Malonyl-[acyl-carrier protein] → 3-ketopimeloyl-ACP methyl ester + acyl carrier protein + CO2  (cytosol)

16. 3-ketoacyl-ACP-reductase (FabG) (3OAACPR2)
   3-ketopimeloyl-ACP methyl ester + H+ + NADPH → 3-hydroxypimeloyl-ACP methyl ester + NADP+  (cytosol)

17. 3-hydroxyacyl-ACP-dehydratase (FabZ) (3HACPR2)
   3-hydroxypimeloyl-ACP methyl ester → Enoylpimeloyl-ACP methyl ester + H2O  (cytosol)

18. Enoyl-ACP-reductase (FabI) (EACPR2)
   Enoylpimeloyl-ACP methyl ester + H+ + NADPH → NADP+ + Pimeloyl-ACP methyl ester  (cytosol)

19. Cleavage of ester from pimeloyl-ACP methyl ester (BioH) (PMACPME), EC 3.1.1.85
   H2O + Pimeloyl-ACP methyl ester → H+ + methanol + Pimeloyl-ACP  (cytosol)
   Genes: 1116035.3.3942_4.peg